YL2 (AGStecher/OMM12-Resource): (5Z)-dodecenoate biosynthesis I
Organism: Bifidobacterium animalis
26 reactions and 1 gene.

reaction | equation | compartment | EC | gene rule | PMID
Butyryl-[acyl-carrier protein]:malonyl-CoA C-acyltransferase(decarboxylating, oxoacyl- and enoyl-reducing) | H+ + NADH + But-2-enoyl-[acyl-carrier protein] -> NAD + Butyryl-ACP | cytosol | 2.3.1.86 | QQQ90614_1 | -
butyryl-[acyl-carrier protein]:malonyl-[acyl-carrier-protein] C-acyltransferase (decarboxylating) | H+ + Butyryl-ACP + Malonyl-acyl-carrierprotein- -> CO2 + 3-Oxohexanoyl-[acp] + ACP | cytosol | 2.3.1.86 | QQQ90614_1 | -
(3R)-3-Hydroxyhexanoyl-[acyl-carrier-protein]:NADP+ oxidoreductase | NADP + D-3-Hydroxyhexanoyl-[acp] <-> H+ + NADPH + 3-Oxohexanoyl-[acp] | cytosol | 2.3.1.86 | QQQ90614_1 | -
Dodecanoyl-[acyl-carrier protein]:malonyl-CoA C-acyltransferase(decarboxylating, oxoacyl- and enoyl-reducing) | H+ + NADH + (2E)-Dodecenoyl-[acp] -> NAD + Dodecanoyl-ACP | cytosol | 2.3.1.86 | QQQ90614_1 | -
dodecanoyl-[acyl-carrier-protein]:malonyl-[acyl-carrier-protein] C-acyltransferase (decarboxylating) | H+ + Dodecanoyl-ACP + Malonyl-acyl-carrierprotein- -> CO2 + 3-oxotetradecanoyl-acp + ACP | cytosol | 2.3.1.86 | QQQ90614_1 | -
(3R)-3-Hydroxytetradecanoyl-[acyl-carrier-protein]:NADP+ oxidoreductase | NADP + HMA <-> H+ + NADPH + 3-oxotetradecanoyl-acp | cytosol | 2.3.1.86 | QQQ90614_1 | -
(3R)-3-Hydroxybutanoyl-[acyl-carrier-protein] hydro-lyase | D-3-Hydroxyhexanoyl-[acp] <-> H2O + (2E)-Hexenoyl-[acp] | cytosol | 2.3.1.86 | QQQ90614_1 | -
Hexanoyl-[acyl-carrier protein]:malonyl-CoA C-acyltransferase(decarboxylating, oxoacyl- and enoyl-reducing) | H+ + NADH + (2E)-Hexenoyl-[acp] -> NAD + Hexanoyl-ACP | cytosol | 2.3.1.86 | QQQ90614_1 | -
hexanoyl-[acyl-carrier protein]:malonyl-[acyl-carrier-protein] C-acyltransferase (decarboxylating) | H+ + Hexanoyl-ACP + Malonyl-acyl-carrierprotein- -> CO2 + 3-oxooctanoyl-acp + ACP | cytosol | 2.3.1.86 | QQQ90614_1 | -
(3R)-3-Hydroxyoctanoyl-[acyl-carrier-protein]:NADP+ oxidoreductase | NADP + (R)-3-Hydroxyoctanoyl-[acyl-carrier protein] <-> H+ + NADPH + 3-oxooctanoyl-acp | cytosol | 2.3.1.86 | QQQ90614_1 | -
(3R)-3-Hydroxypalmitoyl-[acyl-carrier-protein] hydro-lyase | R-3-hydroxypalmitoyl-acyl-carrierprotein- <-> H2O + (2E)-Hexadecenoyl-[acp] | cytosol | 2.3.1.86 | QQQ90614_1 | -
Hexadecanoyl-[acyl-carrier protein]:malonyl-CoA C-acyltransferase(decarboxylating, oxoacyl- and enoyl-reducing) | H+ + NADH + (2E)-Hexadecenoyl-[acp] -> NAD + hexadecanoyl-acp | cytosol | 2.3.1.86 | QQQ90614_1 | -
(3R)-3-Hydroxybutanoyl-[acyl-carrier-protein] hydro-lyase | (R)-3-Hydroxyoctanoyl-[acyl-carrier protein] -> H2O + (2E)-Octenoyl-[acp] | cytosol | 2.3.1.86 | QQQ90614_1 | -
Octanoyl-[acyl-carrier protein]:malonyl-CoA C-acyltransferase(decarboxylating, oxoacyl- and enoyl-reducing) | H+ + NADH + (2E)-Octenoyl-[acp] -> NAD + Octanoyl-ACP | cytosol | 2.3.1.86 | QQQ90614_1 | -
Octanoyl-[acyl-carrier protein]:malonyl-[acyl-carrier-protein] C-acyltransferase (decarboxylating) | H+ + Octanoyl-ACP + Malonyl-acyl-carrierprotein- -> CO2 + 3-oxodecanoyl-acp + ACP | cytosol | 2.3.1.86 | QQQ90614_1 | -
(3R)-3-Hydroxydecanoyl-[acyl-carrier-protein]:NADP+ oxidoreductase | H+ + NADPH + 3-oxodecanoyl-acp -> NADP + (R)-3-Hydroxydecanoyl-[acyl-carrier protein] | cytosol | 2.3.1.86 | QQQ90614_1 | -
(3R)-3-Hydroxybutanoyl-[acyl-carrier-protein] hydro-lyase | (R)-3-Hydroxydecanoyl-[acyl-carrier protein] <-> H2O + (2E)-Decenoyl-[acp] | cytosol | 2.3.1.86 | QQQ90614_1 | -
Decanoyl-[acyl-carrier protein]:malonyl-CoA C-acyltransferase(decarboxylating, oxoacyl- and enoyl-reducing) | H+ + NADH + (2E)-Decenoyl-[acp] -> NAD + Decanoyl-ACP | cytosol | 2.3.1.86 | QQQ90614_1 | -
Decanoyl-[acyl-carrier protein]:malonyl-[acyl-carrier-protein] C-acyltransferase (decarboxylating) | H+ + Decanoyl-ACP + Malonyl-acyl-carrierprotein- -> CO2 + 3-oxododecanoyl-acp + ACP | cytosol | 2.3.1.86 | QQQ90614_1 | -
(3R)-3-Hydroxydodecanoyl-[acyl-carrier-protein]:NADP+ oxidoreductase | NADP + D-3-Hydroxydodecanoyl-[acp] <-> H+ + NADPH + 3-oxododecanoyl-acp | cytosol | 2.3.1.86 | QQQ90614_1 | -
(3R)-3-Hydroxypalmitoyl-[acyl-carrier-protein] hydro-lyase | HMA <-> H2O + (2E)-Tetradecenoyl-[acp] | cytosol | 2.3.1.86 | QQQ90614_1 | -
Tetradecanoyl-[acyl-carrier protein]:malonyl-CoA C-acyltransferase(decarboxylating, oxoacyl- and enoyl-reducing) | H+ + NADH + (2E)-Tetradecenoyl-[acp] -> NAD + Myristoyl-ACP | cytosol | 2.3.1.86 | QQQ90614_1 | -
Tetradecanoyl-[acyl-carrier protein]:malonyl-[acyl-carrier-protein] C-acyltransferase (decarboxylating) | H+ + Myristoyl-ACP + Malonyl-acyl-carrierprotein- -> CO2 + 3-oxohexadecanoyl-acp + ACP | cytosol | 2.3.1.86 | QQQ90614_1 | -
(3R)-3-Hydroxypalmitoyl-[acyl-carrier-protein]:NADP+ oxidoreductase | NADP + R-3-hydroxypalmitoyl-acyl-carrierprotein- <-> H+ + NADPH + 3-oxohexadecanoyl-acp | cytosol | 2.3.1.86 | QQQ90614_1 | -
(3R)-3-Hydroxybutanoyl-[acyl-carrier protein]:NADP+ oxidoreductase | NADP + (R)-3-Hydroxybutanoyl-[acyl-carrier protein] <-> H+ + NADPH + Acetoacetyl-ACP | cytosol | 2.3.1.86 | QQQ90614_1 | -
Acyl-[acyl-carrier-protein]:malonyl-[acyl-carrier-protein] C-acyltransferase (decarboxylating) | H+ + Malonyl-acyl-carrierprotein- + Acetyl-ACP -> CO2 + Acetoacetyl-ACP + ACP | cytosol | 2.3.1.86 | QQQ90614_1 | -